One subsystem of The Consensus Genome-Scale Metabolic Model of Yeast (hongzhonglu/digital_cell_course), a genome-scale metabolic model of an organism or community that the file does not name: 13 reactions and 13 genes.

- FMN + H2O -> phosphate + riboflavin in the extracellular. acid phosphatase (secreted) (EC 3.1.3.2), encoded by COBRAProtein57 [PHO5] or COBRAProtein18 [PHO11] or COBRAProtein56 [PHO3] or COBRAProtein910 [PHO12]. PMID 13405892.
- AMP + ATP -> 2 ADP in the cytoplasm. adenylate kinase (EC 2.7.4.3), encoded by COBRAProtein924 [FAP7] or COBRAProtein184 [ADK1].
- AMP + ATP -> 2 ADP in the mitochondrion. adenylate kinase (EC 2.7.4.10), encoded by COBRAProtein282 [ADK2].
- AMP + GTP <-> ADP + GDP in the mitochondrion. adenylate kinase (GTP) (EC 2.7.4.10), encoded by COBRAProtein282 [ADK2].
- 7,8-dihydroneopterin 3'-triphosphate + 3 H2O -> 7,8-dihydroneopterin + 2 H+ + 3 phosphate in the cytoplasm. alkaline phosphatase (dihydroneopterin) (EC 3.1.3.1, 3.1.3.54, 3.1.7.6), encoded by COBRAProtein224 [PHO8].
- 5-(2-hydroxyethyl)-4-methylthiazole + ATP -> 4-methyl-5-(2-phosphonooxyethyl)thiazole + ADP + H+ in the cytoplasm. hydroxyethylthiazole kinase (EC 2.5.1.3, 2.7.1.50), encoded by COBRAProtein869 [THI6].
- 4-amino-2-methyl-5-diphosphomethylpyrimidine + 4-methyl-5-(2-phosphonooxyethyl)thiazole + H+ -> diphosphate + TMP in the cytoplasm. thiamine-phosphate diphosphorylase (EC 2.5.1.3, 2.7.1.50), encoded by COBRAProtein869 [THI6].
- 4-amino-5-hydroxymethyl-2-methylpyrimidine + ATP -> 4-amino-2-methyl-5-phosphomethylpyrimidine + ADP + H+ in the cytoplasm. hydroxymethylpyrimidine kinase (ATP) (EC 2.7.1.49, 2.7.4.7), encoded by COBRAProtein768 [THI20] or COBRAProtein874 [THI21] or COBRAProtein897 [THI22].
- 4-amino-2-methyl-5-phosphomethylpyrimidine + ATP -> 4-amino-2-methyl-5-diphosphomethylpyrimidine + ADP in the cytoplasm. phosphomethylpyrimidine kinase (EC 2.7.1.49, 2.7.4.7), encoded by COBRAProtein768 [THI20] or COBRAProtein874 [THI21] or COBRAProtein897 [THI22]. PMID 10383756.
- 2 H2O + TDP -> H+ + 2 phosphate + thiamine in the extracellular. thiamin diphosphatase (EC 3.1.3.2), encoded by COBRAProtein56 [PHO3].
- H2O + TMP -> phosphate + thiamine in the extracellular. thiamin phosphatase (EC 3.1.3.2), encoded by COBRAProtein56 [PHO3].
- ATP + thiamine -> AMP + H+ + TDP in the cytoplasm. thiamine diphosphokinase (EC 2.7.6.2), encoded by COBRAProtein806 [THI80].
- ATP + TDP -> ADP + thiamine(1+) triphosphate(4-) in the cytoplasm. thiamine-diphosphate kinase (EC 2.7.6.2), encoded by COBRAProtein806 [THI80].

Genes: COBRAProtein57, COBRAProtein18, COBRAProtein56, COBRAProtein910, COBRAProtein924, COBRAProtein184, COBRAProtein282, COBRAProtein224, COBRAProtein869, COBRAProtein768, COBRAProtein874, COBRAProtein897, COBRAProtein806

Subsystem: Thiamine metabolism